Pathway: Polycyclic aromatic hydrocarbon degradation - Bordetella bronchiseptica 253
KEGG pathway bbh00624
Organism: Bordetella bronchiseptica 253 (Prokaryotes > Bacteria > Betaproteobacteria > Bordetella)
Derived from the reference map by orthology, which does not show that the pathway is active here.
Class: Metabolism > Xenobiotics biodegradation and metabolism

[Reactions]
  Phthalate => cis-4,5-Dihydroxycyclohexa-1(6),2-diene-1,2-dicarboxylate. Phthalate + Oxygen + NADH + H+ <=> cis-4,5-Dihydroxycyclohexa-1(6),2-diene-1,2-dicarboxylate + NAD+ (R03630, EC 1.14.12.7). Catalysed by phthalate 4,5-dioxygenase: BN112_3649.
  4,5-Dihydroxyphthalate => 3,4-Dihydroxybenzoate. 4,5-Dihydroxyphthalate <=> 3,4-Dihydroxybenzoate + CO2 (R01635, EC 4.1.1.55). Catalysed by 4,5-dihydroxyphthalate decarboxylase: BN112_3024.
  4-Hydroxyphthalate => 3-Hydroxybenzoate. 4-Hydroxyphthalate <=> 3-Hydroxybenzoate + CO2 (R05375, EC 4.1.1.55). Catalysed by 4,5-dihydroxyphthalate decarboxylase: BN112_3024.
  Fluorene => Fluoren-9-ol. Fluorene + Oxygen + NADH + H+ <=> Fluoren-9-ol + NAD+ + H2O (R05422, EC 1.14.12.12, 1.14.12.-). Catalysed by naphthalene 1,2-dioxygenase ferredoxin component: ndoA (BN112_1870).
  Fluorene => (+)-(3S,4R)-cis-3,4-Dihydroxy-3,4-dihydrofluorene. Fluorene + Oxygen + NADH + H+ <=> (+)-(3S,4R)-cis-3,4-Dihydroxy-3,4-dihydrofluorene + NAD+ (R05423, EC 1.14.12.12). Catalysed by naphthalene 1,2-dioxygenase ferredoxin component: ndoA.
  Anthracene => Anthracene-cis-1,2-dihydrodiol. Anthracene + Oxygen + NADH + H+ <=> Anthracene-cis-1,2-dihydrodiol + NAD+ (R07704, EC 1.14.12.12). Catalysed by naphthalene 1,2-dioxygenase ferredoxin component: ndoA.
  Benzo[a]pyrene => Benzo[a]pyrene-cis-9,10-dihydrodiol. Benzo[a]pyrene + Oxygen + NADH + H+ <=> Benzo[a]pyrene-cis-9,10-dihydrodiol + NAD+ (R09159, EC 1.14.12.12). Catalysed by naphthalene 1,2-dioxygenase ferredoxin component: ndoA.
